Triacylglycerol Degradation TG(16:0/16:0/18:0) (SMP0012469, PW013332)

Organism: Arabidopsis thaliana
Category: Metabolite Pathway / Metabolic

Description
In higher plants, the primary seed storage reserve is triacylglycerol rather than carbohydrates. Thus, triacylglycerol degradation is an important pathway from which plants obtain energy for growth. First, triacylglycerol lipase, an enzyme localized to the oil body (storage vacuole) membrane, catalyzes the conversion of a triglyceride into a 1,2-diglyceride. Second, the predicted enzyme diglyceride lipase (coloured orange in the image) is theorized to catalyze the conversion of a 1,2-diglyceride iinto a 2-acylglycerol. Third, a 2-acylglycerol is spontaneously converted into a 1-monoglyceride. Fourth, acylhydrolase catalyzes the conversion of a 1-monoglyceride into glycerol. Fifth, glycerol kinase catalyzes the conversion of glycerol into glycerol 3-phosphate. Sixth, glycerol-3-phosphate dehydrogenase (coloured dark green in the image), localized to the mitochondrial inner membrane, catalyzes the conversion of glycerol 3-phosphate into glycerone phosphate.

Reactions and transport
1. Water + TG(16:0/16:0/18:0)[iso3] => Stearic acid + Hydrogen Ion + DG(16:0/16:0/0:0); catalyst: triacylglycerol lipase (SDP1); EC 3.1.1.3
2. Water + DG(16:0/16:0/0:0) => Palmitic acid + Hydrogen Ion + MG(0:0/16:0/0:0); catalyst: diglyceride lipase (?); EC 3.1.1.34/3.1.1.79
3. MG(0:0/16:0/0:0) => MG(16:0/0:0/0:0); spontaneous
4. Water + MG(16:0/0:0/0:0) => Glycerol + Palmitic acid + Hydrogen Ion; catalyst: acylhydrolase (DSEL); EC 3.1.1.23
5. Glycerol + Adenosine triphosphate <=> Adenosine diphosphate + Hydrogen Ion + Glycerol 3-phosphate; catalyst: glycerol kinase (NHO1); EC 2.7.1.30
6. Transport: Glycerol 3-phosphate [Cytosol] => Glycerol 3-phosphate [Mitochondrial Inner Membrane]; transporter: glycerol 3-phosphate transporter (?)
7. Glycerol 3-phosphate + an electron-transfer quinone => Glycerone phosphate + electron-transfer quinol; catalyst: glycerol-3-phosphate dehydrogenase (SDP6); EC 1.1.5.3

Linked pathways
diacylglycerol and triacylglycerol biosynthesis via TG(16:0/16:0/18:0)[iso3]

Proteins
glycerol kinase (NHO1, Q9M8L4); acylhydrolase (DSEL, O49523); glycerol 3-phosphate transporter (?, Z0Z000); glycerol-3-phosphate dehydrogenase (SDP6, Q9SS48); diglyceride lipase (?, Z0Z000); triacylglycerol lipase (SDP1, Q9LZA6)

Metabolites
Adenosine diphosphate; Adenosine triphosphate; DG(16:0/16:0/0:0); Glycerol; Glycerol 3-phosphate; Glycerone phosphate; Hydrogen Ion; MG(0:0/16:0/0:0); MG(16:0/0:0/0:0); Palmitic acid; Stearic acid; TG(16:0/16:0/18:0)[iso3]; Water; an electron-transfer quinone; electron-transfer quinol

References
PMID 22303259, PMID 21477884, PMID 14756771, PMID 12586344, PMID 11130712, PMID 27862469, PMID 11130713